E_rectale_ATCC33656 (cumbof/muODE): tetrahydrofolate biosynthesis
Organism: an organism or community that the file does not name
10 reactions and 4 genes.

reaction | equation | compartment | EC | gene rule | PMID
10-Formyltetrahydrofolate:L-glutamate ligase (ADP-forming) | ATP + L-Glutamate + 10-Formyltetrahydrofolate => Phosphate + H+ + ADP + 10-Formyl-THF-L-glutamate | cytosol | 6.3.2.12 | NC_012781_1_2108 | -
2-amino-4-hydroxy-6-hydroxymethyl-7,8-dihydropteridine:4-aminobenzoate 2-amino-4-hydroxydihydropteridine-6-methenyltransferase | ABEE + 6-hydroxymethyl dihydropterin => H2O + Dihydropteroate | cytosol | 2.5.1.15 | - | -
7,8-dihydropteroate:L-glutamate ligase (ADP-forming) | ATP + L-Glutamate + Dihydropteroate => Phosphate + H+ + ADP + Dihydrofolate | cytosol | 6.3.2.12 | NC_012781_1_2108 | -
5,6,7,8-Tetrahydrofolate:NAD+ oxidoreductase | NAD + Tetrahydrofolate <=> H+ + NADH + Dihydrofolate | cytosol | 1.5.1.3 | NC_012781_1_1083 or NC_012781_1_1241 or NC_012781_1_2593 | -
5,6,7,8-Tetrahydrofolate:NADP+ oxidoreductase | NADP + Tetrahydrofolate <=> H+ + NADPH + Dihydrofolate | cytosol | 1.5.1.3 | NC_012781_1_1083 or NC_012781_1_1241 or NC_012781_1_2593 | -
Dihydrofolate:NAD+ oxidoreductase | NAD + Dihydrofolate <=> H+ + NADH + Folate | cytosol | 1.5.1.3 | NC_012781_1_1083 or NC_012781_1_1241 or NC_012781_1_2593 | -
Dihydrofolate:NADP+ oxidoreductase | H+ + NADPH + Folate => NADP + Dihydrofolate | cytosol | 1.5.1.3 | NC_012781_1_1083 or NC_012781_1_1241 or NC_012781_1_2593 | -
5,6,7,8-tetrahydrofolate:NADP+ oxidoreductase | 2 H+ + 2 NADPH + Folate => 2 NADP + Tetrahydrofolate | cytosol | 1.5.1.3 | NC_012781_1_1083 or NC_012781_1_1241 or NC_012781_1_2593 | -
5,6,7,8-Tetrahydrofolate:NAD+ oxidoreductase | 2 H+ + 2 NADH + Folate => 2 NAD + Tetrahydrofolate | cytosol | 1.5.1.3 | NC_012781_1_1083 or NC_012781_1_1241 or NC_012781_1_2593 | -
2-amino-4-hydroxy-6-hydroxymethyl-7,8-dihydropteridine-diphosphate:4-aminobenzoate 2-amino-4-hydroxydihydropteridine-6-methenyltransferase | ABEE + 2-Amino-4-hydroxy-6-hydroxymethyl-7-8-dihydropteridinediphosphate => PPi + H+ + Dihydropteroate | cytosol | 2.5.1.15 | - | -

Genes: NC_012781_1_1083, NC_012781_1_1241, NC_012781_1_2593, NC_012781_1_2108